Cardiolipin Biosynthesis CL(i-12:0/a-17:0/i-19:0/i-19:0)[rac] (SMP0367691)

Organism: Homo sapiens
Category: Metabolite Pathway / Metabolic

Reactions among these elements
1. Dihydroxyacetone phosphate + NADH => Glycerol 3-phosphate + NAD; catalysed by Glycerol-3-phosphate dehydrogenase [NAD(+)], cytoplasmic (GPD1)
2. Isododecanoyl-CoA + Glycerol 3-phosphate => Coenzyme A + LysoPA(i-12:0/0:0); catalysed by Glycerol-3-phosphate acyltransferase (GPAM)
3. LysoPA(i-12:0/0:0) + Anteisoheptadecanoyl-CoA => PA(i-12:0/a-17:0) + Coenzyme A; catalysed by 1-Acyl-sn-glycerol-3-phosphate acyltransferase epsilon (AGPAT5)
4. Cytidine triphosphate + PA(i-12:0/a-17:0) => Pyrophosphate + CDP-DG(i-12:0/a-17:0); catalysed by Phosphatidate cytidylyltransferase 2 (CDS2)
5. CDP-DG(i-12:0/a-17:0) + Glycerol 3-phosphate => PGP(i-12:0/a-17:0) + Cytidine monophosphate; catalysed by CDP-diacylglycerol--glycerol-3-phosphate 3-phosphatidyltransferase, mitochondrial (PGS1)

Proteins
Glycerol-3-phosphate dehydrogenase [NAD(+)], cytoplasmic (GPD1, P21695); 1-Acyl-sn-glycerol-3-phosphate acyltransferase epsilon (AGPAT5, Q9NUQ2); Phosphatidate cytidylyltransferase 2 (CDS2, O95674); CDP-diacylglycerol--glycerol-3-phosphate 3-phosphatidyltransferase, mitochondrial (PGS1, Q32NB8); Phosphatidylglycerophosphatase and protein-tyrosine phosphatase 1 (PTPMT1, Q8WUK0); Cardiolipin synthase (CRLS1, Q9UJA2); Glycerol-3-phosphate acyltransferase

Genes in the diagram
GPAM

Metabolites
Anteisoheptadecanoyl-CoA; CDP-DG(i-12:0/a-17:0); CDP-DG(i-19:0/i-19:0); Coenzyme A; Cytidine monophosphate; Cytidine triphosphate; Dihydroxyacetone phosphate; Glycerol 3-phosphate; Hydrogen Ion; Isododecanoyl-CoA; LysoPA(i-12:0/0:0); NAD; NADH; PA(i-12:0/a-17:0); PG(16:0/16:0); PGP(i-12:0/a-17:0); Phosphate; Pyrophosphate; Water

Description
Cardiolipin (CL) is an important component of the inner mitochondrial membrane where it constitutes about 20% of the total lipid composition. It is essential for the optimal function of numerous enzymes that are involved in mitochondrial energy metabolism (Wikipedia). Cardiolipin biosynthesis occurs mainly in the mitochondria, but there also exists an alternative synthesis route for CDP-diacylglycerol that takes place in the endoplasmic reticulum. This second route may supplement this pathway. All membrane-localized enzymes are coloured dark green in the image. First, dihydroxyacetone phosphate (or glycerone phosphate) from glycolysis is used by the cytosolic enzyme glycerol-3-phosphate dehydrogenase [NAD(+)] to synthesize sn-glycerol 3-phosphate. Second, the mitochondrial outer membrane enzyme glycerol-3-phosphate acyltransferase esterifies an acyl-group to the sn-1 position of sn-glycerol 3-phosphate to form 1-acyl-sn-glycerol 3-phosphate (lysophosphatidic acid or LPA). Third, the enzyme 1-acyl-sn-glycerol-3-phosphate acyltransferase converts LPA into phosphatidic acid (PA or 1,2-diacyl-sn-glycerol 3-phosphate) by esterifying an acyl-group to the sn-2 position of the glycerol backbone. PA is then transferred to the inner mitochondrial membrane to continue cardiolipin synthesis. Fourth, magnesium-dependent phosphatidate cytidylyltransferase catalyzes the conversion of PA into CDP-diacylglycerol. Fifth, CDP-diacylglycerol--glycerol-3-phosphate 3-phosphatidyltransferase synthesizes phosphatidylglycerophosphate (PGP). Sixth, phosphatidylglycerophosphatase and protein-tyrosine phosphatase dephosphorylates PGP to form phosphatidylglycerol (PG). Last, cardiolipin synthase catalyzes the synthesis of cardiolipin by transferring a phosphatidyl group from a second CDP-diacylglycerol to PG. It requires a divalent metal cation cofactor.

References
PMID 16678169, PMID 21173190, PMID 22409430, PMID 18238778, PMID 24549054, PMID 7772607, PMID 14702039, PMID 17974005